# Biosynthesis of secondary metabolites - Photobacterium sp. CCB-ST2H9 (part 2 of 2)
KEGG pathway phot01110
Organism: Photobacterium sp. CCB-ST2H9 (Prokaryotes > Bacteria > other Gammaproteobacteria > Photobacterium)
Projected from a reference pathway through KEGG orthologs, so not all of it need apply to this organism.
Only part of this genome's gene assignments is listed here.

## Further reactions
Glycine <=> Ammonia. Glycine + Tetrahydrofolate + NAD+ <=> 5,10-Methylenetetrahydrofolate + Ammonia + CO2 + NADH + H+ (R01221, EC 1.4.1.27). Catalysed by glycine cleavage system P protein (glycine dehydrogenase): gcvP (L4174_019805); dihydrolipoyl dehydrogenase: lpdA (L4174_002140); glycine cleavage system T protein (aminomethyltransferase): gcvT (L4174_019785); glycine cleavage system H protein: gcvH (L4174_002575), gcvH (L4174_019800).
D-Mannose 6-phosphate <=> D-Mannose 1-phosphate (R01818, EC 5.4.2.8). Catalysed by phosphomannomutase: L4174_012025.
Anthraniloyl-CoA <=> 2-Methylquinolin-4-ol. Anthraniloyl-CoA + 2 Malonyl-CoA <=> 2-Methylquinolin-4-ol + 3 CO2 + 3 CoA (R12049, EC 2.3.1.-). Catalysed by acyl carrier protein: acpP (L4174_011240).
Indoleglycerol phosphate <=> Indole. Indoleglycerol phosphate <=> Indole + D-Glyceraldehyde 3-phosphate (R02340, EC 4.2.1.20). Catalysed by tryptophan synthase alpha chain: trpA (L4174_010660).
L-Methionine <=> S-Adenosyl-L-methionine. Orthophosphate + Diphosphate + S-Adenosyl-L-methionine <=> ATP + L-Methionine + H2O (R00177, EC 2.5.1.6). Catalysed by S-adenosylmethionine synthetase: metK (L4174_002490).
Amylose <=> Starch (R02110, EC 2.4.1.18). Catalysed by 1,4-alpha-glucan branching enzyme: glgB (L4174_018325).
L-Glutamine <=> Carbamoyl phosphate. 2 ATP + L-Glutamine + HCO3- + H2O <=> 2 ADP + Orthophosphate + L-Glutamate + Carbamoyl phosphate (R00575, EC 6.3.5.5). Catalysed by carbamoyl-phosphate synthase large subunit: L4174_012090, carB (L4174_013240); carbamoyl-phosphate synthase small subunit: carA (L4174_013245).
Carbamoyl phosphate <=> L-Citrulline. Carbamoyl phosphate + L-Ornithine <=> Orthophosphate + L-Citrulline (R01398, EC 2.1.3.3). Catalysed by ornithine carbamoyltransferase: argF (L4174_013860).
N-(L-Arginino)succinate <=> L-Arginine. N-(L-Arginino)succinate <=> Fumarate + L-Arginine (R01086, EC 4.3.2.1). Catalysed by argininosuccinate lyase / amino-acid N-acetyltransferase: argH (L4174_001200).
Indoleglycerol phosphate <=> L-Tryptophan. L-Serine + Indoleglycerol phosphate <=> L-Tryptophan + D-Glyceraldehyde 3-phosphate + H2O (R02722, EC 4.2.1.20). Catalysed by tryptophan synthase alpha chain: trpA.
L-Arogenate <=> L-Phenylalanine. L-Arogenate <=> L-Phenylalanine + H2O + CO2 (R00691, EC 4.2.1.51). Catalysed by chorismate mutase / prephenate dehydratase: pheA.
L-Glutamate + L-Cysteine => gamma-L-Glutamyl-L-cysteine. ATP + L-Glutamate + L-Cysteine <=> ADP + Orthophosphate + gamma-L-Glutamyl-L-cysteine (R00894, EC 6.3.2.2). Catalysed by glutamate---cysteine ligase: gshA (L4174_002845).
trans,trans-Farnesyl diphosphate <=> all-trans-Octaprenyl diphosphate. trans,trans-Farnesyl diphosphate + 5 Isopentenyl diphosphate <=> all-trans-Octaprenyl diphosphate + 5 Diphosphate (R09248, EC 2.5.1.90). Catalysed by octaprenyl-diphosphate synthase: ispB (L4174_014355).
Acyl-carrier protein + Malonyl-CoA <=> Malonyl-[acyl-carrier protein]. Malonyl-CoA + Acyl-carrier protein <=> CoA + Malonyl-[acyl-carrier protein] (R01626, EC 2.3.1.39). Catalysed by [acyl-carrier-protein] S-malonyltransferase: fabD (L4174_011250).
Acetyl-CoA <=> Malonyl-CoA. ATP + Acetyl-CoA + HCO3- <=> ADP + Orthophosphate + Malonyl-CoA (R00742, EC 6.4.1.2). Catalysed by acetyl-CoA carboxylase, biotin carboxylase subunit: accC (L4174_015405); acetyl-CoA carboxylase carboxyl transferase subunit alpha: accA (L4174_003260); acetyl-CoA carboxylase carboxyl transferase subunit beta: accD (L4174_011975); acetyl-CoA carboxylase biotin carboxyl carrier protein: accB (L4174_015400).
Acetate <=> Acetyl-CoA. ATP + Acetate + CoA <=> AMP + Diphosphate + Acetyl-CoA (R00235, EC 6.2.1.1). Catalysed by acetyl-CoA synthetase: acsA (L4174_007725), acs (L4174_015390).
Propanoyl-CoA + Acetyl-CoA <=> 2-Methylacetoacetyl-CoA. Propanoyl-CoA + Acetyl-CoA <=> CoA + 2-Methylacetoacetyl-CoA (R00927, EC 2.3.1.16). Catalysed by acetyl-CoA acyltransferase: fadA, fadI.
Acetaldehyde <=> Acetate. Acetaldehyde + NADP+ + H2O <=> Acetate + NADPH + H+ (R00711, EC 1.2.1.-). Catalysed by aldehyde dehydrogenase: L4174_010050.
Malonyl-CoA <=> Dodecanoyl-[acyl-carrier protein]. Malonyl-CoA + Acetyl-CoA <=> Dodecanoyl-[acyl-carrier protein] (R11671). Catalysed by 3-oxoacyl-[acyl-carrier protein] reductase: L4174_018480; [acyl-carrier-protein] S-malonyltransferase: fabD.
Oxaloacetate <=> Phosphoenolpyruvate. ATP + Oxaloacetate <=> ADP + Phosphoenolpyruvate + CO2 (R00341, EC 4.1.1.49). Catalysed by phosphoenolpyruvate carboxykinase (ATP): pckA (L4174_015845).
Pyruvate <=> Phosphoenolpyruvate. ATP + Pyruvate <=> ADP + Phosphoenolpyruvate (R00200, EC 2.7.1.40). Catalysed by pyruvate kinase: pyk (L4174_010385), pykF (L4174_014155).
Pyruvate <=> Acetyl-CoA. Pyruvate + CoA + NAD+ <=> Acetyl-CoA + CO2 + NADH + H+ (R00209, EC 1.2.1.104). Catalysed by pyruvate dehydrogenase E1 component subunit alpha: pdhA (L4174_007720); pyruvate dehydrogenase E1 component subunit beta: L4174_007715; pyruvate dehydrogenase E1 component: aceE (L4174_002130); dihydrolipoyl dehydrogenase: lpdA.
Sinapyl alcohol <=> Syringyl lignin (R03919, EC 1.11.1.21). Catalysed by catalase-peroxidase: katG (L4174_005995).
L-Tyrosine <=> 3-(4-Hydroxyphenyl)pyruvate. L-Tyrosine + 2-Oxoglutarate <=> 3-(4-Hydroxyphenyl)pyruvate + L-Glutamate (R00734, EC 2.6.1.9). Catalysed by histidinol-phosphate aminotransferase: hisC.
Coniferyl alcohol <=> Guaiacyl lignin (R02596, EC 1.11.1.21). Catalysed by catalase-peroxidase: katG.
4-Coumaryl alcohol <=> p-Hydroxyphenyl lignin (R04007, EC 1.11.1.21). Catalysed by catalase-peroxidase: katG.
Dimethylallyl diphosphate <=> tRNA containing 6-isopentenyladenosine. Dimethylallyl diphosphate + tRNA adenine <=> Diphosphate + tRNA containing 6-isopentenyladenosine (R01122, EC 2.5.1.75). Catalysed by tRNA dimethylallyltransferase: miaA (L4174_015120).
Dimethylallyl diphosphate <=> 1-Hydroxy-2-methyl-2-butenyl 4-diphosphate. Dimethylallyl diphosphate + 2 Oxidized ferredoxin + H2O <=> 1-Hydroxy-2-methyl-2-butenyl 4-diphosphate + 2 Reduced ferredoxin + 2 H+ (R08210, EC 1.17.7.4). Catalysed by 4-hydroxy-3-methylbut-2-en-1-yl diphosphate reductase: ispH.
2-Oxoglutarate <=> Succinyl-CoA. 2-Oxoglutarate + CoA + NAD+ <=> Succinyl-CoA + CO2 + NADH + H+ (R08549, EC 1.2.1.105). Catalysed by 2-oxoglutarate dehydrogenase E1 component: sucA (L4174_005320); dihydrolipoyl dehydrogenase: lpdA; 2-oxoglutarate dehydrogenase E2 component (dihydrolipoamide succinyltransferase): odhB (L4174_005325).
L-Glutamate <=> 2-Oxoglutarate. 2 L-Glutamate + NADP+ <=> L-Glutamine + 2-Oxoglutarate + NADPH + H+ (R00114, EC 1.4.1.13). Catalysed by glutamate synthase (NADPH) large chain: gltB (L4174_013535), gltB (L4174_013545).
L-Glutamate <=> L-Glutamyl 5-phosphate. ATP + L-Glutamate <=> ADP + L-Glutamyl 5-phosphate (R00239, EC 2.7.2.11). Catalysed by glutamate 5-kinase: proB (L4174_004065).
L-Glutamate <=> N-Acetyl-L-glutamate. Acetyl-CoA + L-Glutamate <=> CoA + N-Acetyl-L-glutamate (R00259, EC 2.3.1.1). Catalysed by argininosuccinate lyase / amino-acid N-acetyltransferase: argH; amino-acid N-acetyltransferase: argA (L4174_003040).
N-Acetyl-L-glutamate <=> N-Acetyl-L-glutamate 5-phosphate. ATP + N-Acetyl-L-glutamate <=> ADP + N-Acetyl-L-glutamate 5-phosphate (R02649, EC 2.7.2.8). Catalysed by acetylglutamate kinase: argB (L4174_001190).
Uroporphyrinogen I <=> Coproporphyrinogen I. Uroporphyrinogen I <=> Coproporphyrinogen I + 4 CO2 (R04972, EC 4.1.1.37). Catalysed by uroporphyrinogen decarboxylase: hemE.
Heme <=> Heme O. Heme + H2O + trans,trans-Farnesyl diphosphate <=> Heme O + Diphosphate (R07411, EC 2.5.1.141). Catalysed by heme o synthase: cyoE (L4174_000700), cyoE (L4174_006895).
Heme <=> Biliverdin-IX-delta. Heme + 3 Reduced acceptor + 3 Oxygen <=> Biliverdin-IX-delta + CO + Fe2+ + 3 Acceptor + 3 H2O (R11816, EC 1.14.99.58). Catalysed by heme oxygenase (biliverdin-IX-beta and delta-forming): hutZ (L4174_007490).
Glycine <=> Hydrogen cyanide. Glycine + 2 Acceptor <=> Hydrogen cyanide + CO2 + 2 Reduced acceptor (R05704, EC 1.4.99.5). Catalysed by hydrogen cyanide synthase HcnB: L4174_010250.
L-Serine <=> Pyruvate. L-Serine <=> Pyruvate + Ammonia (R00220, EC 4.3.1.19). Catalysed by threonine dehydratase: ilvA (L4174_016375).
L-Serine <=> O-Phospho-L-serine. O-Phospho-L-serine + H2O <=> L-Serine + Orthophosphate (R00582, EC 3.1.3.3). Catalysed by phosphoserine phosphatase: serB (L4174_013000); phosphoserine / homoserine phosphotransferase: thrH.
O-Phospho-L-serine <=> 3-Phosphonooxypyruvate. O-Phospho-L-serine + 2-Oxoglutarate <=> 3-Phosphonooxypyruvate + L-Glutamate (R04173, EC 2.6.1.52). Catalysed by phosphoserine aminotransferase: serC (L4174_010500).
L-Cystathionine <=> L-Homocysteine. L-Cystathionine + H2O <=> L-Homocysteine + Ammonia + Pyruvate (R01286, EC 4.4.1.13). Catalysed by cysteine-S-conjugate beta-lyase: L4174_020785.
L-Homocysteine <=> L-Methionine. 5-Methyltetrahydrofolate + L-Homocysteine <=> Tetrahydrofolate + L-Methionine (R00946, EC 2.1.1.13). Catalysed by 5-methyltetrahydrofolate--homocysteine methyltransferase: metH (L4174_001635).
2-(2'-Methylthio)ethylmalic acid <=> 3-(2'-Methylthio)ethylmalic acid (R08620, EC 4.2.1.170). Catalysed by 3-isopropylmalate/(R)-2-methylmalate dehydratase large subunit: leuC.
2-Oxo-5-methylthiopentanoic acid <=> Homomethionine. 2-Oxo-5-methylthiopentanoic acid + L-Amino acid <=> Homomethionine + 2-Oxo acid (R08622, EC 2.6.1.-). Catalysed by branched-chain amino acid aminotransferase: L4174_016365.
L-Homocysteine <=> L-Methionine. 5-Methyltetrahydropteroyltri-L-glutamate + L-Homocysteine <=> Tetrahydropteroyltri-L-glutamate + L-Methionine (R04405, EC 2.1.1.14). Catalysed by 5-methyltetrahydropteroyltriglutamate--homocysteine methyltransferase: metE (L4174_013075).
D-Glycerate <=> 2-Phospho-D-glycerate. D-Glycerate + ATP <=> 2-Phospho-D-glycerate + ADP (R08572, EC 2.7.1.165). Catalysed by glycerate 2-kinase: L4174_002160.
2-Phospho-D-glycerate <=> Phosphoenolpyruvate. 2-Phospho-D-glycerate <=> Phosphoenolpyruvate + H2O (R00658, EC 4.2.1.11). Catalysed by enolase 1/2/3: eno (L4174_002695).
2-Phospho-D-glycerate <=> 3-Phospho-D-glycerate (R01518, EC 5.4.2.12). Catalysed by 2,3-bisphosphoglycerate-independent phosphoglycerate mutase: gpmM (L4174_001015).
Ammonia <=> L-Glutamine. L-Glutamine + H2O <=> L-Glutamate + Ammonia (R00256, EC 3.5.1.2, 6.3.5.5). Catalysed by glutaminase: glsB (L4174_002385); carbamoyl-phosphate synthase large subunit: L4174_012090, carB; carbamoyl-phosphate synthase small subunit: carA.
L-Proline <=> (S)-1-Pyrroline-5-carboxylate. L-Proline + NAD+ <=> (S)-1-Pyrroline-5-carboxylate + NADH + H+ (R01248, EC 1.5.1.2). Catalysed by pyrroline-5-carboxylate reductase: proC (L4174_002415).
L-Proline <=> (S)-1-Pyrroline-5-carboxylate. L-Proline + NADP+ <=> (S)-1-Pyrroline-5-carboxylate + NADPH + H+ (R01251, EC 1.5.1.2). Catalysed by pyrroline-5-carboxylate reductase: proC.
L-Proline <=> (S)-1-Pyrroline-5-carboxylate. L-Proline + Quinone <=> (S)-1-Pyrroline-5-carboxylate + Hydroquinone (R01253, EC 1.5.5.2). Catalysed by RHH-type transcriptional regulator, proline utilization regulon repressor / proline dehydrogenase / delta 1-pyrroline-5-carboxylate dehydrogenase: putA (L4174_022475).
ATP + Glycerol <=> ADP + sn-Glycerol 3-phosphate (R00847, EC 2.7.1.30). Catalysed by glycerol kinase: glpK (L4174_001095).
CDP-diacylglycerol <=> Phosphatidylserine. CDP-diacylglycerol + L-Serine <=> CMP + Phosphatidylserine (R01800, EC 2.7.8.8). Catalysed by CDP-diacylglycerol---serine O-phosphatidyltransferase: pssA (L4174_015610).
Phosphatidylserine <=> Phosphatidylethanolamine. Phosphatidylserine <=> Phosphatidylethanolamine + CO2 (R02055, EC 4.1.1.65). Catalysed by phosphatidylserine decarboxylase: asd (L4174_015215).
ADP <=> ATP. ATP + NDP <=> ADP + Nucleoside triphosphate (R00331, EC 2.7.4.6). Catalysed by nucleoside-diphosphate kinase: ndk (L4174_012505).
N-Acetyl-L-glutamate 5-semialdehyde <=> N-Acetyl-L-glutamate 5-phosphate. N-Acetyl-L-glutamate 5-semialdehyde + Orthophosphate + NADP+ <=> N-Acetyl-L-glutamate 5-phosphate + NADPH + H+ (R03443, EC 1.2.1.38). Catalysed by N-acetyl-gamma-glutamyl-phosphate reductase: argC (L4174_001185).
sn-Glycerol 3-phosphate <=> Glycerone phosphate. sn-Glycerol 3-phosphate + NAD+ <=> Glycerone phosphate + NADH + H+ (R00842, EC 1.1.1.94). Catalysed by glycerol-3-phosphate dehydrogenase (NAD(P)+): gpsA (L4174_001030).
sn-Glycerol 3-phosphate <=> Glycerone phosphate. sn-Glycerol 3-phosphate + NADP+ <=> Glycerone phosphate + NADPH + H+ (R00844, EC 1.1.1.94). Catalysed by glycerol-3-phosphate dehydrogenase (NAD(P)+): gpsA.
sn-Glycerol 3-phosphate <=> Glycerone phosphate. sn-Glycerol 3-phosphate + FAD <=> Glycerone phosphate + FADH2 (R00848, EC 1.1.5.3). Catalysed by glycerol-3-phosphate dehydrogenase: glpD (L4174_000625).
sn-Glycerol 3-phosphate <=> 1-Acyl-sn-glycerol 3-phosphate. sn-Glycerol 3-phosphate + Acyl-CoA <=> 1-Acyl-sn-glycerol 3-phosphate + CoA (R00851, EC 2.3.1.15). Catalysed by glycerol-3-phosphate O-acyltransferase: plsB (L4174_000645).
sn-Glycerol 3-phosphate <=> 1-Acyl-sn-glycerol 3-phosphate. Acyl phosphate + sn-Glycerol 3-phosphate <=> 1-Acyl-sn-glycerol 3-phosphate + Orthophosphate (R12241, EC 2.3.1.275). Catalysed by acyl phosphate:glycerol-3-phosphate acyltransferase: plsY (L4174_013995).
D-Ribulose 5-phosphate <=> D-Xylulose 5-phosphate (R01529, EC 5.1.3.1). Catalysed by ribulose-phosphate 3-epimerase: rpe (L4174_001275).
2-Polyprenyl-6-methoxyphenol <=> 2-Polyprenyl-6-methoxy-1,4-benzoquinone. 2-Polyprenyl-6-methoxyphenol + Oxygen <=> 2-Polyprenyl-6-methoxy-1,4-benzoquinone + H2O (R08773, EC 1.14.13.-). Catalysed by 2-octaprenyl-6-methoxyphenol hydroxylase: ubiH.
2-Polyprenyl-6-methoxy-1,4-benzoquinone <=> 2-Polyprenyl-3-methyl-6-methoxy-1,4-benzoquinone. 2-Polyprenyl-6-methoxy-1,4-benzoquinone + S-Adenosyl-L-methionine <=> 2-Polyprenyl-3-methyl-6-methoxy-1,4-benzoquinone + S-Adenosyl-L-homocysteine (R08774). Catalysed by demethylmenaquinone methyltransferase / 2-methoxy-6-polyprenyl-1,4-benzoquinol methylase: ubiE.
D-Fructose 6-phosphate <=> D-Fructose 1,6-bisphosphate. ATP + D-Fructose 6-phosphate <=> ADP + D-Fructose 1,6-bisphosphate (R00756, EC 2.7.1.11). Catalysed by 6-phosphofructokinase 1: pfkA (L4174_001060).
D-Fructose 1,6-bisphosphate <=> Glycerone phosphate + D-Glyceraldehyde 3-phosphate (R01068, EC 4.1.2.13). Catalysed by fructose-bisphosphate aldolase, class II: fbaA (L4174_002510).
D-Glyceraldehyde 3-phosphate <=> Glycerone phosphate (R01015, EC 5.3.1.1). Catalysed by triosephosphate isomerase (TIM): tpiA (L4174_001065).
D-Glyceraldehyde 3-phosphate + D-Fructose 6-phosphate <=> D-Erythrose 4-phosphate + D-Xylulose 5-phosphate. D-Fructose 6-phosphate + D-Glyceraldehyde 3-phosphate <=> D-Erythrose 4-phosphate + D-Xylulose 5-phosphate (R01067, EC 2.2.1.1). Catalysed by transketolase: tkt (L4174_002495), tkt (L4174_021730).
D-Glyceraldehyde 3-phosphate + Sedoheptulose 7-phosphate <=> D-Xylulose 5-phosphate + D-Ribose 5-phosphate. Sedoheptulose 7-phosphate + D-Glyceraldehyde 3-phosphate <=> D-Ribose 5-phosphate + D-Xylulose 5-phosphate (R01641, EC 2.2.1.1). Catalysed by transketolase: tkt.
D-Ribose 5-phosphate <=> 5-Phospho-alpha-D-ribose 1-diphosphate. ATP + D-Ribose 5-phosphate <=> AMP + 5-Phospho-alpha-D-ribose 1-diphosphate (R01049, EC 2.7.6.1). Catalysed by ribose-phosphate pyrophosphokinase: L4174_007655.
D-Ribose 5-phosphate <=> D-Ribulose 5-phosphate (R01056, EC 5.3.1.6). Catalysed by ribose 5-phosphate isomerase A: rpiA (L4174_002540).
D-Glyceraldehyde 3-phosphate + Sedoheptulose 7-phosphate <=> D-Erythrose 4-phosphate + D-Fructose 6-phosphate. Sedoheptulose 7-phosphate + D-Glyceraldehyde 3-phosphate <=> D-Erythrose 4-phosphate + D-Fructose 6-phosphate (R08575, EC 2.2.1.2). Catalysed by transaldolase: tal (L4174_021725).
D-Fructose 6-phosphate <=> D-Fructose 1,6-bisphosphate. D-Fructose 1,6-bisphosphate + H2O <=> D-Fructose 6-phosphate + Orthophosphate (R00762, EC 3.1.3.11). Catalysed by fructose-1,6-bisphosphatase II: glpX (L4174_001090); fructose-1,6-bisphosphatase I: fbp (L4174_014400).
2-Oxoadipate <=> Glutaryl-CoA. 2-Oxoadipate + CoA + NAD+ <=> Glutaryl-CoA + CO2 + NADH + H+ (R01933, EC 1.2.1.-). Catalysed by dihydrolipoyl dehydrogenase: lpdA; 2-oxoglutarate dehydrogenase E2 component (dihydrolipoamide succinyltransferase): odhB.
Indole <=> L-Tryptophan. L-Serine + Indole <=> L-Tryptophan + H2O (R00674, EC 4.2.1.20). Catalysed by tryptophan synthase alpha chain: trpA.
Agmatine <=> N-Carbamoylputrescine. Agmatine + H2O <=> N-Carbamoylputrescine + Ammonia (R01416, EC 3.5.3.12). Catalysed by agmatine deiminase: aguA (L4174_019265).
Prephenate <=> 3-(4-Hydroxyphenyl)pyruvate. Prephenate + NAD+ <=> 3-(4-Hydroxyphenyl)pyruvate + CO2 + NADH + H+ (R01728, EC 1.3.1.12). Catalysed by chorismate mutase / prephenate dehydrogenase: tyrA.
Isocitrate <=> Oxalosuccinate. Isocitrate + NADP+ <=> Oxalosuccinate + NADPH + H+ (R01899, EC 1.1.1.42). Catalysed by isocitrate dehydrogenase: icd (L4174_011475).
Oxalosuccinate <=> 2-Oxoglutarate. Oxalosuccinate <=> 2-Oxoglutarate + CO2 (R00268, EC 1.1.1.42). Catalysed by isocitrate dehydrogenase: icd.
D-Glucose 1-phosphate <=> alpha-D-Glucose 6-phosphate (R00959, EC 5.4.2.2). Catalysed by phosphoglucomutase: pgm (L4174_005275).
alpha-D-Glucose 6-phosphate <=> beta-D-Glucose 6-phosphate (R02739, EC 5.3.1.9). Catalysed by glucose-6-phosphate isomerase: pgi (L4174_015000).
beta-D-Glucose 6-phosphate <=> D-Glucono-1,5-lactone 6-phosphate. beta-D-Glucose 6-phosphate + NADP+ <=> D-Glucono-1,5-lactone 6-phosphate + NADPH + H+ (R02736, EC 1.1.1.363, 1.1.1.49). Catalysed by glucose-6-phosphate 1-dehydrogenase: zwf (L4174_005195).
D-Glucono-1,5-lactone 6-phosphate <=> 6-Phospho-D-gluconate. D-Glucono-1,5-lactone 6-phosphate + H2O <=> 6-Phospho-D-gluconate (R02035, EC 3.1.1.31). Catalysed by 6-phosphogluconolactonase: pgl (L4174_005200).
6-Phospho-D-gluconate <=> D-Ribulose 5-phosphate. 6-Phospho-D-gluconate + NADP+ <=> D-Ribulose 5-phosphate + CO2 + NADPH + H+ (R01528, EC 1.1.1.44). Catalysed by 6-phosphogluconate dehydrogenase: gnd (L4174_005205), gndA (L4174_013675).
6-Phospho-D-gluconate <=> D-Ribulose 5-phosphate. 6-Phospho-D-gluconate + NAD+ <=> D-Ribulose 5-phosphate + CO2 + NADH + H+ (R10221, EC 1.1.1.343). Catalysed by 6-phosphogluconate dehydrogenase: gnd, gndA.
beta-D-Glucose 6-phosphate <=> D-Glucono-1,5-lactone 6-phosphate. beta-D-Glucose 6-phosphate + NAD+ <=> D-Glucono-1,5-lactone 6-phosphate + NADH + H+ (R10907, EC 1.1.1.363). Catalysed by glucose-6-phosphate 1-dehydrogenase: zwf.
alpha-D-Glucose 6-phosphate <=> beta-D-Fructose 6-phosphate (R02740, EC 5.3.1.9). Catalysed by glucose-6-phosphate isomerase: pgi.
alpha-D-Glucose 6-phosphate <=> D-Fructose 6-phosphate (R13199, EC 5.3.1.9). Catalysed by glucose-6-phosphate isomerase: pgi.
D-Glucose 1-phosphate <=> D-Glucose 6-phosphate (R08639, EC 5.4.2.2). Catalysed by phosphoglucomutase: pgm.
D-Glucose 6-phosphate <=> D-Fructose 6-phosphate (R00771, EC 5.3.1.9). Catalysed by glucose-6-phosphate isomerase: pgi.
1D-myo-Inositol 3-phosphate <=> myo-Inositol. 1D-myo-Inositol 3-phosphate + H2O <=> myo-Inositol + Orthophosphate (R01187, EC 3.1.3.25). Catalysed by myo-inositol-1(or 4)-monophosphatase: suhB (L4174_012565).
Starch <=> D-Glucose 1-phosphate. Starch + Orthophosphate <=> Amylose + D-Glucose 1-phosphate (R02111, EC 2.4.1.1). Catalysed by 4-alpha-glucanotransferase: malQ (L4174_018320).
L-Homoserine <=> O-Succinyl-L-homoserine. Succinyl-CoA + L-Homoserine <=> CoA + O-Succinyl-L-homoserine (R01777, EC 2.3.1.46). Catalysed by homoserine O-succinyltransferase/O-acetyltransferase: metA (L4174_001625).
Succinate <=> Succinyl-CoA. ATP + Succinate + CoA <=> ADP + Orthophosphate + Succinyl-CoA (R00405, EC 6.2.1.5). Catalysed by succinyl-CoA synthetase alpha subunit: sucD (L4174_005335); succinyl-CoA synthetase beta subunit: sucC (L4174_005330).
Succinate <=> Fumarate. Quinone + Succinate <=> Hydroquinone + Fumarate (R02164, EC 1.3.5.1). Catalysed by succinate dehydrogenase flavoprotein subunit: sdhA (L4174_005310); succinate dehydrogenase cytochrome b subunit: sdhC (L4174_005300); succinate dehydrogenase membrane anchor subunit: sdhD (L4174_005305); succinate dehydrogenase flavoprotein subunit: frdA (L4174_014245); succinate dehydrogenase subunit C: frdC (L4174_014255); succinate dehydrogenase subunit D: frdD (L4174_014260).
L-Threonine <=> Glycine. L-Threonine <=> Glycine + Acetaldehyde (R00751, EC 4.1.2.48). Catalysed by threonine aldolase: ltaE (L4174_019715).
L-Threonine <=> 2-Oxobutanoate. L-Threonine <=> 2-Oxobutanoate + Ammonia (R00996, EC 4.3.1.19). Catalysed by threonine dehydratase: ilvA.
Penicillin <=> 6-Aminopenicillanate. Penicillin + H2O <=> Carboxylate + 6-Aminopenicillanate (R02170, EC 3.5.1.11). Catalysed by penicillin G amidase: L4174_005000.
Penicillin <=> Penicilloic acid. Penicillin + H2O <=> Penicilloic acid (R06363, EC 3.5.2.6). Catalysed by beta-lactamase class A: bla (L4174_019180).
Fe-coproporphyrin III <=> Coproporphyrin III. Fe-coproporphyrin III + 2 H+ <=> Coproporphyrin III + Fe2+ (R11329, EC 4.99.1.9). Catalysed by protoporphyrin/coproporphyrin ferrochelatase: hemH.
Aminofructose 6-phosphate <=> Iminoerythrose 4-phosphate. Aminofructose 6-phosphate + D-Ribose 5-phosphate <=> Iminoerythrose 4-phosphate + Sedoheptulose 7-phosphate (R06590, EC 2.2.1.1). Catalysed by transketolase: tkt.
AMP <=> ADP. ATP + AMP <=> 2 ADP (R00127, EC 2.7.4.3). Catalysed by adenylate kinase: adk (L4174_005180).
IMP <=> 1-(5'-Phosphoribosyl)-5-formamido-4-imidazolecarboxamide. IMP + H2O <=> 1-(5'-Phosphoribosyl)-5-formamido-4-imidazolecarboxamide (R01127, EC 3.5.4.10). Catalysed by phosphoribosylaminoimidazolecarboxamide formyltransferase / IMP cyclohydrolase: purH (L4174_015465).
IMP <=> Xanthosine 5'-phosphate. IMP + NAD+ + H2O <=> Xanthosine 5'-phosphate + NADH + H+ (R01130, EC 1.1.1.205). Catalysed by IMP dehydrogenase: guaB (L4174_012445).
Xanthosine 5'-phosphate <=> Xanthine. Xanthosine 5'-phosphate + Diphosphate <=> Xanthine + 5-Phospho-alpha-D-ribose 1-diphosphate (R02142, EC 2.4.2.22, 2.4.2.8). Catalysed by hypoxanthine phosphoribosyltransferase: hpt (L4174_002200); xanthine phosphoribosyltransferase: gpt (L4174_004050).
Xanthosine 5'-phosphate <=> Xanthosine. Xanthosine 5'-phosphate + H2O <=> Xanthosine + Orthophosphate (R02719, EC 3.1.3.5). Catalysed by 5'/3'-nucleotidase: surE (L4174_002720); 5'-nucleotidase / UDP-sugar diphosphatase: ushA (L4174_003805).
Xanthosine <=> Xanthine. Xanthosine + Orthophosphate <=> Xanthine + alpha-D-Ribose 1-phosphate (R02297, EC 2.4.2.1). Catalysed by purine-nucleoside phosphorylase: xapA (L4174_006095); purine-nucleoside phosphorylase: deoD (L4174_013010), deoD (L4174_021710).
L-Asparagine <=> L-Aspartate. L-Asparagine + H2O <=> L-Aspartate + Ammonia (R00485, EC 3.5.1.1). Catalysed by L-asparaginase: ansA (L4174_011730); L-asparaginase / beta-aspartyl-peptidase: L4174_006070.
Sulfate <=> Adenylyl sulfate. ATP + Sulfate <=> Diphosphate + Adenylyl sulfate (R00529, EC 2.7.7.4). Catalysed by sulfate adenylyltransferase subunit 1: cysN (L4174_014560); sulfate adenylyltransferase subunit 2: cysD (L4174_014565).
L-Asparagine <=> L-Aspartate. ATP + L-Aspartate + L-Glutamine + H2O <=> AMP + Diphosphate + L-Asparagine + L-Glutamate (R00578, EC 6.3.5.4). Catalysed by asparagine synthase (glutamine-hydrolysing): asnB (L4174_005210), L4174_017905.
Ethanol <=> Acetaldehyde. Ethanol + NAD+ <=> Acetaldehyde + NADH + H+ (R00754, EC 1.1.1.1). Catalysed by S-(hydroxymethyl)glutathione dehydrogenase / alcohol dehydrogenase: L4174_012415; acetaldehyde dehydrogenase / alcohol dehydrogenase: adhE (L4174_010940); alcohol dehydrogenase, propanol-preferring: adhP (L4174_006110).
5-Phosphoribosylamine <=> 5-Phospho-alpha-D-ribose 1-diphosphate. 5-Phosphoribosylamine + Diphosphate + L-Glutamate <=> L-Glutamine + 5-Phospho-alpha-D-ribose 1-diphosphate + H2O (R01072, EC 2.4.2.14). Catalysed by amidophosphoribosyltransferase: purF (L4174_011955).
L-Leucine <=> 4-Methyl-2-oxopentanoate. L-Leucine + 2-Oxoglutarate <=> 4-Methyl-2-oxopentanoate + L-Glutamate (R01090, EC 2.6.1.42). Catalysed by branched-chain amino acid aminotransferase: L4174_016365.
Butanoyl-CoA <=> Crotonoyl-CoA. Butanoyl-CoA + NAD+ <=> Crotonoyl-CoA + NADH + H+ (R01171, EC 1.3.1.44). Catalysed by enoyl-[acyl-carrier protein] reductase / trans-2-enoyl-CoA reductase (NAD+): L4174_010360.
Apo-[acyl-carrier protein] <=> Acyl-carrier protein. CoA + Apo-[acyl-carrier protein] <=> Adenosine 3',5'-bisphosphate + Acyl-carrier protein (R01625, EC 2.7.8.7). Catalysed by holo-[acyl-carrier protein] synthase: acpS (L4174_002665).
(S)-3-Hydroxybutanoyl-CoA <=> Acetoacetyl-CoA. (S)-3-Hydroxybutanoyl-CoA + NAD+ <=> Acetoacetyl-CoA + NADH + H+ (R01975, EC 1.1.1.35). Catalysed by 3-hydroxyacyl-CoA dehydrogenase / enoyl-CoA hydratase / 3-hydroxybutyryl-CoA epimerase: fadJ (L4174_004590); 3-hydroxyacyl-CoA dehydrogenase / enoyl-CoA hydratase / 3-hydroxybutyryl-CoA epimerase / enoyl-CoA isomerase: fadB (L4174_000095).
(S)-3-Hydroxybutanoyl-CoA <=> Crotonoyl-CoA. (S)-3-Hydroxybutanoyl-CoA <=> Crotonoyl-CoA + H2O (R03026, EC 4.2.1.17). Catalysed by 3-hydroxyacyl-CoA dehydrogenase / enoyl-CoA hydratase / 3-hydroxybutyryl-CoA epimerase: fadJ; 3-hydroxyacyl-CoA dehydrogenase / enoyl-CoA hydratase / 3-hydroxybutyryl-CoA epimerase / enoyl-CoA isomerase: fadB.
5-Phosphoribosylamine <=> 5'-Phosphoribosylglycinamide. ATP + 5-Phosphoribosylamine + Glycine <=> ADP + Orthophosphate + 5'-Phosphoribosylglycinamide (R04144, EC 6.3.4.13). Catalysed by phosphoribosylamine---glycine ligase: purD (L4174_015470).
5'-Phosphoribosylglycinamide <=> 5'-Phosphoribosyl-N-formylglycinamide. 10-Formyltetrahydrofolate + 5'-Phosphoribosylglycinamide <=> Tetrahydrofolate + 5'-Phosphoribosyl-N-formylglycinamide (R04325, EC 2.1.2.2). Catalysed by phosphoribosylglycinamide formyltransferase 1: purN (L4174_003455).
5'-Phosphoribosyl-N-formylglycinamide <=> 2-(Formamido)-N1-(5'-phosphoribosyl)acetamidine. ATP + 5'-Phosphoribosyl-N-formylglycinamide + L-Glutamine + H2O <=> ADP + Orthophosphate + 2-(Formamido)-N1-(5'-phosphoribosyl)acetamidine + L-Glutamate (R04463, EC 6.3.5.3). Catalysed by phosphoribosylformylglycinamidine synthase: purL (L4174_012400).
2-(Formamido)-N1-(5'-phosphoribosyl)acetamidine <=> Aminoimidazole ribotide. ATP + 2-(Formamido)-N1-(5'-phosphoribosyl)acetamidine <=> ADP + Orthophosphate + Aminoimidazole ribotide (R04208, EC 6.3.3.1). Catalysed by phosphoribosylformylglycinamidine cyclo-ligase: purM (L4174_003460).
5-Carboxyamino-1-(5-phospho-D-ribosyl)imidazole <=> 1-(5-Phospho-D-ribosyl)-5-amino-4-imidazolecarboxylate (R07405, EC 5.4.99.18). Catalysed by 5-(carboxyamino)imidazole ribonucleotide mutase: purE (L4174_016260).
1-(5'-Phosphoribosyl)-5-amino-4-(N-succinocarboxamide)-imidazole <=> 1-(5'-Phosphoribosyl)-5-amino-4-imidazolecarboxamide. 1-(5'-Phosphoribosyl)-5-amino-4-(N-succinocarboxamide)-imidazole <=> Fumarate + 1-(5'-Phosphoribosyl)-5-amino-4-imidazolecarboxamide (R04559, EC 4.3.2.2). Catalysed by adenylosuccinate lyase: purB (L4174_011495).
1-(5'-Phosphoribosyl)-5-amino-4-imidazolecarboxamide <=> 1-(5'-Phosphoribosyl)-5-formamido-4-imidazolecarboxamide. 10-Formyltetrahydrofolate + 1-(5'-Phosphoribosyl)-5-amino-4-imidazolecarboxamide <=> Tetrahydrofolate + 1-(5'-Phosphoribosyl)-5-formamido-4-imidazolecarboxamide (R04560, EC 2.1.2.3). Catalysed by phosphoribosylaminoimidazolecarboxamide formyltransferase / IMP cyclohydrolase: purH.
(2S,3S)-3-Hydroxy-2-methylbutanoyl-CoA <=> 2-Methylacetoacetyl-CoA. (2S,3S)-3-Hydroxy-2-methylbutanoyl-CoA + NAD+ <=> 2-Methylacetoacetyl-CoA + NADH + H+ (R04203, EC 1.1.1.35). Catalysed by 3-hydroxyacyl-CoA dehydrogenase / enoyl-CoA hydratase / 3-hydroxybutyryl-CoA epimerase: fadJ; 3-hydroxyacyl-CoA dehydrogenase / enoyl-CoA hydratase / 3-hydroxybutyryl-CoA epimerase / enoyl-CoA isomerase: fadB.
(2S,3S)-3-Hydroxy-2-methylbutanoyl-CoA <=> 2-Methylbut-2-enoyl-CoA. (2S,3S)-3-Hydroxy-2-methylbutanoyl-CoA <=> 2-Methylbut-2-enoyl-CoA + H2O (R04204, EC 4.2.1.17). Catalysed by 3-hydroxyacyl-CoA dehydrogenase / enoyl-CoA hydratase / 3-hydroxybutyryl-CoA epimerase: fadJ; 3-hydroxyacyl-CoA dehydrogenase / enoyl-CoA hydratase / 3-hydroxybutyryl-CoA epimerase / enoyl-CoA isomerase: fadB.
2-Octaprenyl-6-methoxy-1,4-benzoquinone <=> 2-Octaprenyl-3-methyl-6-methoxy-1,4-benzoquinone. 2-Octaprenyl-6-methoxy-1,4-benzoquinone + S-Adenosyl-L-methionine <=> 2-Octaprenyl-3-methyl-6-methoxy-1,4-benzoquinone + S-Adenosyl-L-homocysteine (R04990). Catalysed by demethylmenaquinone methyltransferase / 2-methoxy-6-polyprenyl-1,4-benzoquinol methylase: ubiE.
2-Octaprenyl-3-methyl-5-hydroxy-6-methoxy-1,4-benzoquinone <=> Ubiquinone-8. 2-Octaprenyl-3-methyl-5-hydroxy-6-methoxy-1,4-benzoquinone + S-Adenosyl-L-methionine <=> Ubiquinone-8 + S-Adenosyl-L-homocysteine (R05614, EC 2.1.1.64). Catalysed by 2-polyprenyl-6-hydroxyphenyl methylase / 3-demethylubiquinone-9 3-methyltransferase: ubiG.
UDP-glucose <=> D-Glucose 1-phosphate. UTP + D-Glucose 1-phosphate <=> Diphosphate + UDP-glucose (R00289, EC 2.7.7.9). Catalysed by UTP--glucose-1-phosphate uridylyltransferase: galU (L4174_011930), galU (L4174_012050).
(S)-3-Methyl-2-oxopentanoic acid + Enzyme N6-(lipoyl)lysine <=> [Dihydrolipoyllysine-residue (2-methylpropanoyl)transferase] S-(2-methylbutanoyl)dihydrolipoyllysine + CO2 (R04225, EC 1.2.4.4). Catalysed by 2-oxoisovalerate dehydrogenase E1 component subunit alpha: pdhA (L4174_018635).
Enzyme N6-(dihydrolipoyl)lysine + NAD+ <=> Enzyme N6-(lipoyl)lysine + NADH + H+ (R07618, EC 1.8.1.4). Catalysed by dihydrolipoyl dehydrogenase: lpdA.
Sinigrin-6-phosphate + H2O <=> Allyl isothiocyanate + Sulfate + D-Glucose 6-phosphate (R13792, EC 3.2.1.86). Catalysed by 6-phospho-beta-glucosidase: ascB (L4174_019955).

## Other genes on the map
glpE (L4174_000610): thiosulfate sulfurtransferase [K02439; EC 2.8.1.1]
plsX (L4174_011260): phosphate acyltransferase [K03621; EC 2.3.1.274]
aguB (L4174_019270): N-carbamoylputrescine amidase [K12251; EC 3.5.1.53]

## Modules complete in this genome
Valine/isoleucine biosynthesis, pyruvate => valine / 2-oxobutanoate => isoleucine (M00019)
Cysteine biosynthesis, serine => cysteine (M00021)
Shikimate pathway, phosphoenolpyruvate + erythrose-4P => chorismate (M00022)
Tryptophan biosynthesis, chorismate => tryptophan (M00023)
Phenylalanine biosynthesis, chorismate => phenylpyruvate => phenylalanine (M00024)
Riboflavin biosynthesis, plants and bacteria, GTP => riboflavin/FMN/FAD (M00125)
C10-C20 isoprenoid biosynthesis, bacteria (M00364)
Histidine biosynthesis, PRPP => histidine (M00026)
Glyoxylate cycle (M00012)
Menaquinone biosynthesis, chorismate (+ polyprenyl-PP) => menaquinol (M00116)
Ubiquinone biosynthesis, prokaryotes, chorismate (+ polyprenyl-PP) => ubiquinol (M00117)
Heme biosynthesis, plants and bacteria, glutamate => heme (M00121)
C5 isoprenoid biosynthesis, non-mevalonate pathway (M00096)
Leucine biosynthesis, 2-oxoisovalerate => 2-oxoisocaproate (M00432)
